TCA Cycle (SMP0516649)

Organism: Bacteroides uniformis ATCC 8492
Category: Metabolite Pathway / Metabolic
Propagated by homology from SMP0000802

Summary:
The citric acid cycle (also named tricarboxylic acid (TCA) cycle or the Krebs cycle), is a collection of 9 enzyme-catalyzed chemical reactions that occur in all living cells undergoing aerobic respiration. The citric acid cycle itself was officially identified in 1937 by Hans Adolf Krebs, who received the Nobel Prize for this discovery in 1953. In eukaryotes, the citric acid cycle occurs in the mitochondria. In prokaryotes, the TCA cycle occurs in the cytoplasm. The TCA cycle starts with acetyl-CoA, which is the “fuel†for the entire cycle. This important molecule comes from the breakdown of glycogen (a stored form of glucose), fats, and many amino acids. At beginning, acetyl-CoA first transfers its 2-carbon acetyl group to the 4-carbon acceptor compound called oxaloacetate to form the 6-carbon compound (citrate) for which the cycle is named. The resulting citrate will have numbers of chemical transformations, whereby it loses one carboxyl group (leading to the 5-carbon compound called alpha-ketoglutarate) and then a second carboxyl group (leading to the 4-carbon compound called succinate). Succinate molecule is further oxidized to fumarate, then malate and finally oxaloacetate. The regeneration of the 4-carbon oxaloacetate, allows the TCA cycle to continue. Oxidation step generates energy that is transferring energy-rich electrons for NAD+ to form NADH in TCA cycle. Each acetyl group will generate 3 NADH in TCA cycle.